One subsystem of iGC535_FructoseHigh (abzuniga22/gem3), a genome-scale metabolic model of Nitrosomonas europaea: 8 reactions and 9 genes.

reaction | equation | compartment | EC | gene rule | PMID
Benzene oxidation | O2 [periplasm] + Ubiquinol-8 [cytosol] + Benzene [periplasm] => H2O [periplasm] + Ubiquinone-8 [cytosol] + Phenol [periplasm] | several | - | (ALW85_RS04935) and (ALW85_RS04940) and (ALW85_RS04945) and (ALW85_RS10745) and (ALW85_RS10750) and (ALW85_RS10755) | -
Phenol transport via diffusion (extra-organism to periplasm) | Phenol [periplasm] <=> Phenol [exit] | several | - | ALW85_RS13290 or ALW85_RS05345 | -
Phenol oxidation | O2 [periplasm] + Ubiquinol-8 [cytosol] + Phenol [periplasm] => H2O [periplasm] + Ubiquinone-8 [cytosol] + Hydroquinone [periplasm] | several | - | (ALW85_RS04935) and (ALW85_RS04940) and (ALW85_RS04945) and (ALW85_RS10745) and (ALW85_RS10750) and (ALW85_RS10755) | -
Toluene monooxygenase | O2 [periplasm] + Ubiquinol-8 [cytosol] + Toluene [periplasm] => H2O [periplasm] + Ubiquinone-8 [cytosol] + Benzyl alcohol [periplasm] | several | - | - | -
Benzyl alcohol dehydrogenase amo | O2 [periplasm] + Ubiquinol-8 [cytosol] + Benzyl alcohol [periplasm] => 2 H2O [periplasm] + Ubiquinone-8 [cytosol] + Benzaldehyde [periplasm] | several | - | (ALW85_RS04935) and (ALW85_RS04940) and (ALW85_RS04945) and (ALW85_RS10745) and (ALW85_RS10750) and (ALW85_RS10755) | -
Chlorobenzene oxidation | O2 [periplasm] + Ubiquinol-8 [cytosol] + Chlorobenzene [periplasm] => H2O [periplasm] + Ubiquinone-8 [cytosol] + 4-Chlorophenol [periplasm] | several | - | (ALW85_RS10745) and (ALW85_RS10750) and (ALW85_RS10755) and (ALW85_RS04940) and (ALW85_RS04945) and (ALW85_RS07390) and (ALW85_RS04935) | -
Naphthalene oxidation | O2 [periplasm] + Ubiquinol-8 [cytosol] + Naphthalene [periplasm] => H2O [periplasm] + Ubiquinone-8 [cytosol] + 2-Naphthol [periplasm] | several | - | (ALW85_RS10745) and (ALW85_RS10750) and (ALW85_RS10755) and (ALW85_RS04940) and (ALW85_RS04945) and (ALW85_RS07390) and (ALW85_RS04935) | -
Naphthalene oxidation | O2 [periplasm] + Ubiquinol-8 [cytosol] + Naphthalene [periplasm] => H2O [periplasm] + Ubiquinone-8 [cytosol] + 1-Naphthol [periplasm] | several | - | (ALW85_RS10745) and (ALW85_RS10750) and (ALW85_RS10755) and (ALW85_RS04940) and (ALW85_RS04945) and (ALW85_RS07390) and (ALW85_RS04935) | -

Subsystem: Pollutants degradation